A KEGG organism pathway
Organism: Taylorella asinigenitalis 14/45 (Prokaryotes > Bacteria > Betaproteobacteria > Taylorella)
Projected from a reference pathway through KEGG orthologs, so not all of it need apply to this organism.

Reactions
  UDP-N-acetyl-alpha-D-glucosamine => UDP-N-acetyl-3-(1-carboxyvinyl)-D-glucosamine. Phosphoenolpyruvate + UDP-N-acetyl-alpha-D-glucosamine <=> UDP-N-acetyl-3-(1-carboxyvinyl)-D-glucosamine + Orthophosphate (R00660, EC 2.5.1.7). Catalysed by UDP-N-acetylglucosamine 1-carboxyvinyltransferase: murA (KUM_1109).
  UDP-N-acetyl-3-(1-carboxyvinyl)-D-glucosamine => UDP-N-acetylmuramate. UDP-N-acetylmuramate + NAD+ <=> UDP-N-acetyl-3-(1-carboxyvinyl)-D-glucosamine + NADH + H+ (R03191, EC 1.3.1.98). Catalysed by UDP-N-acetylmuramate dehydrogenase: murB (KUM_0697).
  UDP-N-acetylmuramate => UDP-N-acetylmuramoyl-L-alanine. ATP + UDP-N-acetylmuramate + L-Alanine <=> ADP + Orthophosphate + UDP-N-acetylmuramoyl-L-alanine (R03193, EC 6.3.2.8). Catalysed by UDP-N-acetylmuramate--alanine ligase: murC (KUM_0620).
  UDP-N-acetylmuramoyl-L-alanine => UDP-N-acetylmuramoyl-L-alanyl-D-glutamate. ATP + UDP-N-acetylmuramoyl-L-alanine + D-Glutamate <=> ADP + Orthophosphate + UDP-N-acetylmuramoyl-L-alanyl-D-glutamate (R02783, EC 6.3.2.9). Catalysed by UDP-N-acetylmuramoylalanine--D-glutamate ligase: murD (KUM_0617).
  UDPMurNAc(oyl-L-Ala-D-gamma-Glu-L-Lys-D-Ala-D-Ala) + di-trans,poly-cis-Undecaprenyl phosphate => MurAc(oyl-L-Ala-D-gamma-Glu-L-Lys-D-Ala-D-Ala)-diphospho-undecaprenol. UDPMurNAc(oyl-L-Ala-D-gamma-Glu-L-Lys-D-Ala-D-Ala) + di-trans,poly-cis-Undecaprenyl phosphate <=> UMP + MurAc(oyl-L-Ala-D-gamma-Glu-L-Lys-D-Ala-D-Ala)-diphospho-undecaprenol (R05629, EC 2.7.8.13). Catalysed by phospho-N-acetylmuramoyl-pentapeptide-transferase: murX (KUM_0616).
  MurAc(oyl-L-Ala-D-gamma-Glu-L-Lys-D-Ala-D-Ala)-diphospho-undecaprenol => Undecaprenyl-diphospho-N-acetylmuramoyl-(N-acetylglucosamine)-L-alanyl-gamma-D-glutamyl-L-lysyl-D-alanyl-D-alanine. MurAc(oyl-L-Ala-D-gamma-Glu-L-Lys-D-Ala-D-Ala)-diphospho-undecaprenol + UDP-N-acetyl-alpha-D-glucosamine <=> Undecaprenyl-diphospho-N-acetylmuramoyl-(N-acetylglucosamine)-L-alanyl-gamma-D-glutamyl-L-lysyl-D-alanyl-D-alanine + UDP (R05662, EC 2.4.1.227). Catalysed by UDP-N-acetylglucosamine--N-acetylmuramyl-(pentapeptide) pyrophosphoryl-undecaprenol N-acetylglucosamine transferase: murG (KUM_0619).
  UDP-N-acetylmuramoyl-L-alanyl-D-glutamate => UDP-N-acetylmuramoyl-L-alanyl-gamma-D-glutamyl-meso-2,6-diaminopimelate. ATP + UDP-N-acetylmuramoyl-L-alanyl-D-glutamate + meso-2,6-Diaminoheptanedioate <=> ADP + Orthophosphate + UDP-N-acetylmuramoyl-L-alanyl-gamma-D-glutamyl-meso-2,6-diaminopimelate (R02788, EC 6.3.2.13). Catalysed by MurE/MurF fusion protein: murE (KUM_0615).
  UDP-N-acetylmuramoyl-L-alanyl-gamma-D-glutamyl-meso-2,6-diaminopimelate + D-Alanyl-D-alanine => UDP-N-acetylmuramoyl-L-alanyl-D-glutamyl-6-carboxy-L-lysyl-D-alanyl-D-alanine. ATP + UDP-N-acetylmuramoyl-L-alanyl-gamma-D-glutamyl-meso-2,6-diaminopimelate + D-Alanyl-D-alanine <=> ADP + Orthophosphate + UDP-N-acetylmuramoyl-L-alanyl-D-glutamyl-6-carboxy-L-lysyl-D-alanyl-D-alanine (R04617, EC 6.3.2.10). Catalysed by MurE/MurF fusion protein: murE.
  UDP-N-acetylmuramoyl-L-alanyl-D-glutamyl-6-carboxy-L-lysyl-D-alanyl-D-alanine + di-trans,poly-cis-Undecaprenyl phosphate => Undecaprenyl-diphospho-N-acetylmuramoyl-L-alanyl-D-glutamyl-meso-2,6-diaminopimeloyl-D-alanyl-D-alanine. UDP-N-acetylmuramoyl-L-alanyl-D-glutamyl-6-carboxy-L-lysyl-D-alanyl-D-alanine + di-trans,poly-cis-Undecaprenyl phosphate <=> UMP + Undecaprenyl-diphospho-N-acetylmuramoyl-L-alanyl-D-glutamyl-meso-2,6-diaminopimeloyl-D-alanyl-D-alanine (R05630, EC 2.7.8.13). Catalysed by phospho-N-acetylmuramoyl-pentapeptide-transferase: murX.
  Undecaprenyl-diphospho-N-acetylmuramoyl-L-alanyl-D-glutamyl-meso-2,6-diaminopimeloyl-D-alanyl-D-alanine => Undecaprenyl-diphospho-N-acetylmuramoyl-(N-acetylglucosamine)-L-alanyl-D-glutamyl-meso-2,6-diaminopimeloyl-D-alanyl-D-alanine. Undecaprenyl-diphospho-N-acetylmuramoyl-L-alanyl-D-glutamyl-meso-2,6-diaminopimeloyl-D-alanyl-D-alanine + UDP-N-acetyl-alpha-D-glucosamine <=> Undecaprenyl-diphospho-N-acetylmuramoyl-(N-acetylglucosamine)-L-alanyl-D-glutamyl-meso-2,6-diaminopimeloyl-D-alanyl-D-alanine + UDP (R05032, EC 2.4.1.227). Catalysed by UDP-N-acetylglucosamine--N-acetylmuramyl-(pentapeptide) pyrophosphoryl-undecaprenol N-acetylglucosamine transferase: murG.
  UDP-N-acetyl-3-(1-carboxyvinyl)-D-glucosamine => UDP-N-acetylmuramate. UDP-N-acetylmuramate + NADP+ <=> UDP-N-acetyl-3-(1-carboxyvinyl)-D-glucosamine + NADPH + H+ (R03192, EC 1.3.1.98). Catalysed by UDP-N-acetylmuramate dehydrogenase: murB.
  D-Alanine <=> D-Alanyl-D-alanine. ATP + 2 D-Alanine <=> ADP + Orthophosphate + D-Alanyl-D-alanine (R01150, EC 6.3.2.4). Catalysed by D-alanine-D-alanine ligase: ddlB (KUM_0621).
  trans,trans-Farnesyl diphosphate => di-trans,poly-cis-Undecaprenyl diphosphate. trans,trans-Farnesyl diphosphate + 8 Isopentenyl diphosphate <=> di-trans,poly-cis-Undecaprenyl diphosphate + 8 Diphosphate (R06447, EC 2.5.1.31). Catalysed by undecaprenyl diphosphate synthase: uppS (KUM_0100).
  di-trans,poly-cis-Undecaprenyl diphosphate => di-trans,poly-cis-Undecaprenyl phosphate. di-trans,poly-cis-Undecaprenyl diphosphate + H2O <=> di-trans,poly-cis-Undecaprenyl phosphate + Orthophosphate (R05627, EC 3.6.1.27). Catalysed by undecaprenyl-diphosphatase: uppP (KUM_0383); undecaprenyl-diphosphatase: KUM_0360.

Other genes on the map
  KUM_0165: penicillin-binding protein 1a [K05366; EC 2.4.99.28, 3.4.16.4]
  mrdA (KUM_0751): penicillin-binding protein [K05515; EC 3.4.16.4]
  ftsI (KUM_0614): cell division protein FtsI [K03587; EC 3.4.16.4]
  KUM_0962: putative penicillin-binding protein [K07258; EC 3.4.16.4]

Name of this pathway: Peptidoglycan biosynthesis - Taylorella asinigenitalis 14/45
KEGG pathway tat00550
Class: Metabolism > Glycan biosynthesis and metabolism
